A KEGG organism pathway
Organism: Escherichia coli K-12 DH10B (Prokaryotes > Bacteria > Enterobacteria > Escherichia)
Genes are placed on KEGG's reference pathway by orthology. The organism may not use every step.

## Reaction sequence 1
1) Chorismate <=> Isochorismate (R01717, EC 5.4.4.2). Catalysed by isochorismate synthase: entC (ECDH10B_0553), entC (ECDH10B_0661); menaquinone-specific isochorismate synthase: menF (ECDH10B_2426).
2) Isochorismate => 2-Succinyl-5-enolpyruvyl-6-hydroxy-3-cyclohexene-1-carboxylate. Isochorismate + 2-Oxoglutarate <=> 2-Succinyl-5-enolpyruvyl-6-hydroxy-3-cyclohexene-1-carboxylate + CO2 (R08165, EC 2.2.1.9). Catalysed by 2-succinyl-5-enolpyruvyl-6-hydroxy-3-cyclohexene-1-carboxylate synthase: menD (ECDH10B_2425).
3) 2-Succinyl-5-enolpyruvyl-6-hydroxy-3-cyclohexene-1-carboxylate => (1R,6R)-6-Hydroxy-2-succinylcyclohexa-2,4-diene-1-carboxylate. 2-Succinyl-5-enolpyruvyl-6-hydroxy-3-cyclohexene-1-carboxylate <=> (1R,6R)-6-Hydroxy-2-succinylcyclohexa-2,4-diene-1-carboxylate + Pyruvate (R08166, EC 4.2.99.20). Catalysed by 2-succinyl-6-hydroxy-2,4-cyclohexadiene-1-carboxylate synthase: yfbB (ECDH10B_2424).
4) (1R,6R)-6-Hydroxy-2-succinylcyclohexa-2,4-diene-1-carboxylate => 2-Succinylbenzoate. 2-Succinylbenzoate + H2O <=> (1R,6R)-6-Hydroxy-2-succinylcyclohexa-2,4-diene-1-carboxylate (R04031, EC 4.2.1.113). Catalysed by o-succinylbenzoate synthase: menC (ECDH10B_2422).
5) 2-Succinylbenzoate => 2-Succinylbenzoyl-CoA. ATP + 2-Succinylbenzoate + CoA <=> AMP + Diphosphate + 2-Succinylbenzoyl-CoA (R04030, EC 6.2.1.26). Catalysed by o-succinylbenzoate---CoA ligase: menE (ECDH10B_2421).
6) 2-Succinylbenzoyl-CoA <=> 1,4-Dihydroxy-2-naphthoyl-CoA. 2-Succinylbenzoyl-CoA <=> 1,4-Dihydroxy-2-naphthoyl-CoA + H2O (R07263, EC 4.1.3.36). Catalysed by naphthoate synthase: menB (ECDH10B_2423).
7) 1,4-Dihydroxy-2-naphthoyl-CoA => 1,4-Dihydroxy-2-naphthoate. 1,4-Dihydroxy-2-naphthoyl-CoA + H2O <=> 1,4-Dihydroxy-2-naphthoate + CoA (R07262, EC 3.1.2.28). Catalysed by 1,4-dihydroxy-2-naphthoyl-CoA hydrolase: ydiI (ECDH10B_1821).
8) 1,4-Dihydroxy-2-naphthoate + all-trans-Polyprenyl diphosphate => Demethylmenaquinol. all-trans-Polyprenyl diphosphate + 1,4-Dihydroxy-2-naphthoate <=> Demethylmenaquinol + Diphosphate + CO2 (R10757, EC 2.5.1.74). Catalysed by 1,4-dihydroxy-2-naphthoate polyprenyltransferase: menA (ECDH10B_4119).
9) Demethylmenaquinol => Menaquinol. Demethylmenaquinol + S-Adenosyl-L-methionine <=> Menaquinol + S-Adenosyl-L-homocysteine (R09736, EC 2.1.1.163). Catalysed by demethylmenaquinone methyltransferase / 2-methoxy-6-polyprenyl-1,4-benzoquinol methylase: ubiE (ECDH10B_4024).

## Reaction sequence 2
1) Chorismate <=> 4-Hydroxybenzoate. 4-Hydroxybenzoate + Pyruvate <=> Chorismate (R01302, EC 4.1.3.40). Catalysed by chorismate lyase: ubiC (ECDH10B_4228).
2) 4-Hydroxybenzoate + all-trans-Polyprenyl diphosphate => 4-Hydroxy-3-polyprenylbenzoate. all-trans-Polyprenyl diphosphate + 4-Hydroxybenzoate <=> 4-Hydroxy-3-polyprenylbenzoate + Diphosphate (R05000, EC 2.5.1.39). Catalysed by 4-hydroxybenzoate polyprenyltransferase: ubiA (ECDH10B_4229).
3) 4-Hydroxy-3-polyprenylbenzoate => 2-Polyprenylphenol. 2-Polyprenylphenol + CO2 <=> 4-Hydroxy-3-polyprenylbenzoate (R04985, EC 4.1.1.98). Catalysed by 4-hydroxy-3-polyprenylbenzoate decarboxylase: ubiD (ECDH10B_4032); flavin prenyltransferase: ubiX (ECDH10B_2473).
4) 2-Polyprenylphenol => 2-Polyprenyl-6-hydroxyphenol. 2-Polyprenylphenol + NADPH + H+ + Oxygen <=> 2-Polyprenyl-6-hydroxyphenol + NADP+ + H2O (R08768, EC 1.14.13.240). Catalysed by 2-polyprenylphenol 6-hydroxylase: visC (ECDH10B_3080).
5) 2-Polyprenyl-6-hydroxyphenol => 2-Polyprenyl-6-methoxyphenol. 2-Polyprenyl-6-hydroxyphenol + S-Adenosyl-L-methionine <=> 2-Polyprenyl-6-methoxyphenol + S-Adenosyl-L-homocysteine (R08769, EC 2.1.1.222). Catalysed by 2-polyprenyl-6-hydroxyphenyl methylase / 3-demethylubiquinone-9 3-methyltransferase: ubiG (ECDH10B_2391).
6) 2-Polyprenyl-6-methoxyphenol => 2-Methoxy-6-all-trans-polyprenyl-1,4-benzoquinol. 2-Polyprenyl-6-methoxyphenol + Oxygen <=> 2-Methoxy-6-all-trans-polyprenyl-1,4-benzoquinol + H2O (R12658, EC 1.14.13.-). Catalysed by 2-octaprenyl-6-methoxyphenol hydroxylase: ubiH (ECDH10B_3081).
7) 2-Methoxy-6-all-trans-polyprenyl-1,4-benzoquinol => 5-Methoxy-2-methyl-3-(all-trans-polyprenyl)benzene-1,4-diol. S-Adenosyl-L-methionine + 2-Methoxy-6-all-trans-polyprenyl-1,4-benzoquinol <=> S-Adenosyl-L-homocysteine + 5-Methoxy-2-methyl-3-(all-trans-polyprenyl)benzene-1,4-diol (R09737, EC 2.1.1.201). Catalysed by demethylmenaquinone methyltransferase / 2-methoxy-6-polyprenyl-1,4-benzoquinol methylase: ubiE.
8) 5-Methoxy-2-methyl-3-(all-trans-polyprenyl)benzene-1,4-diol => 3-Demethylubiquinol. 5-Methoxy-2-methyl-3-(all-trans-polyprenyl)benzene-1,4-diol + Reduced acceptor + Oxygen <=> 3-Demethylubiquinol + Acceptor + H2O (R12067, EC 1.14.99.60). Catalysed by 3-demethoxyubiquinol 3-hydroxylase: ubiF (ECDH10B_0731).
9) 3-Demethylubiquinol => Ubiquinol. S-Adenosyl-L-methionine + 3-Demethylubiquinol <=> S-Adenosyl-L-homocysteine + Ubiquinol (R12657, EC 2.1.1.64). Catalysed by 2-polyprenyl-6-hydroxyphenyl methylase / 3-demethylubiquinone-9 3-methyltransferase: ubiG.

## Reaction sequence 3
1) Chorismate <=> 4-Hydroxybenzoate. Reaction R01302 (ubiC), as in step 1 of reaction sequence 2.
2) 4-Hydroxybenzoate + all-trans-Polyprenyl diphosphate => 4-Hydroxy-3-polyprenylbenzoate. Reaction R05000 (ubiA), as in step 2 of reaction sequence 2.
3) 4-Hydroxy-3-polyprenylbenzoate => 2-Polyprenylphenol. Reaction R04985 (ubiD, ubiX), as in step 3 of reaction sequence 2.
4) 2-Polyprenylphenol => 2-Polyprenyl-6-hydroxyphenol. 2-Polyprenylphenol + Prephenate + Acceptor <=> 2-Polyprenyl-6-hydroxyphenol + Phenylpyruvate + CO2 + Reduced acceptor (R13439, EC 1.97.1.15). Catalysed by 2-(all-trans-polyprenyl)phenol 6-hydroxylase (prephenate) UbiU: yhbU (ECDH10B_3331); 2-(all-trans-polyprenyl)phenol 6-hydroxylase (prephenate) UbiV: yhbV (ECDH10B_3332).
5) 2-Polyprenyl-6-hydroxyphenol => 2-Polyprenyl-6-methoxyphenol. Reaction R08769 (ubiG), as in step 5 of reaction sequence 2.
6) 2-Polyprenyl-6-methoxyphenol => 2-Methoxy-6-all-trans-polyprenyl-1,4-benzoquinol. 2-Polyprenyl-6-methoxyphenol + Prephenate + Acceptor <=> 2-Methoxy-6-all-trans-polyprenyl-1,4-benzoquinol + Phenylpyruvate + CO2 + Reduced acceptor (R13440, EC 1.97.1.15). Catalysed by 2-(all-trans-polyprenyl)phenol 6-hydroxylase (prephenate) UbiU: yhbU; 2-(all-trans-polyprenyl)phenol 6-hydroxylase (prephenate) UbiV: yhbV.
7) 2-Methoxy-6-all-trans-polyprenyl-1,4-benzoquinol => 5-Methoxy-2-methyl-3-(all-trans-polyprenyl)benzene-1,4-diol. Reaction R09737 (ubiE), as in step 7 of reaction sequence 2.
8) 5-Methoxy-2-methyl-3-(all-trans-polyprenyl)benzene-1,4-diol => 3-Demethylubiquinol. 5-Methoxy-2-methyl-3-(all-trans-polyprenyl)benzene-1,4-diol + Prephenate + Acceptor <=> 3-Demethylubiquinol + Phenylpyruvate + CO2 + Reduced acceptor (R13441, EC 1.97.1.15). Catalysed by 2-(all-trans-polyprenyl)phenol 6-hydroxylase (prephenate) UbiU: yhbU; 2-(all-trans-polyprenyl)phenol 6-hydroxylase (prephenate) UbiV: yhbV.
9) 3-Demethylubiquinol => Ubiquinol. Reaction R12657 (ubiG), as in step 9 of reaction sequence 2.

## Further reactions
Phylloquinone => Phylloquinol. Phylloquinone + NADH + H+ <=> Phylloquinol + NAD+ (R03816, EC 1.6.5.2). Catalysed by NAD(P)H dehydrogenase (quinone): wrbA (ECDH10B_1076); NAD(P)H dehydrogenase (quinone): ytfG (ECDH10B_4406).
Links 2-Polyprenyl-3-methyl-6-methoxy-1,4-benzoquinone and 2-Polyprenyl-3-methyl-5-hydroxy-6-methoxy-1,4-benzoquinone. 2-Polyprenyl-3-methyl-6-methoxy-1,4-benzoquinone + Reduced acceptor + Oxygen <=> 2-Polyprenyl-3-methyl-5-hydroxy-6-methoxy-1,4-benzoquinone + Acceptor + H2O (R08775, EC 1.14.13.-). Catalysed by 3-demethoxyubiquinol 3-hydroxylase: ubiF.
Menaquinone => Menaquinol. Menaquinone + H+ + NADH <=> Menaquinol + NAD+ (R02964, EC 1.6.5.2). Catalysed by NAD(P)H dehydrogenase (quinone): wrbA; NAD(P)H dehydrogenase (quinone): ytfG.
2-Polyprenyl-6-methoxyphenol + Oxygen <=> 2-Polyprenyl-6-methoxy-1,4-benzoquinone + H2O (R08773, EC 1.14.13.-). Catalysed by 2-octaprenyl-6-methoxyphenol hydroxylase: ubiH.
2-Polyprenyl-6-methoxy-1,4-benzoquinone + S-Adenosyl-L-methionine <=> 2-Polyprenyl-3-methyl-6-methoxy-1,4-benzoquinone + S-Adenosyl-L-homocysteine (R08774). Catalysed by demethylmenaquinone methyltransferase / 2-methoxy-6-polyprenyl-1,4-benzoquinol methylase: ubiE.

## Other genes on the map
yhbT (ECDH10B_3330): predicted lipid carrier protein [K24843]

## Compounds on the reference map, across all species
L-Tyrosine; 4-Hydroxybenzoate; p-Coumaroyl-CoA; Chorismate; Geranyl diphosphate; Geranylgeranyl diphosphate; Ubiquinol; trans-Cinnamate; Homogentisate; 4-Coumarate; Menaquinone; Isochorismate; 3-(4-Hydroxyphenyl)pyruvate; Phylloquinone; alpha-Tocopherol; gamma-Tocopherol; 2-Succinylbenzoate; 4-Hydroxybenzoyl-CoA; 2-Succinylbenzoyl-CoA; Phylloquinol; 1,4-Dihydroxy-2-naphthoate; (R)-3-(4-Hydroxyphenyl)lactate; 4-(beta-D-Glucosyloxy)benzoate; all-trans-Nonaprenyl diphosphate; Phytyl diphosphate; 2-Polyprenylphenol; (1R,6R)-6-Hydroxy-2-succinylcyclohexa-2,4-diene-1-carboxylate; Menaquinol; all-trans-Polyprenyl diphosphate; 4-Hydroxy-3-polyprenylbenzoate; Vitamin K1 epoxide; Spirodilactone; Geranylhydroquinone; 2-Phytyl-1,4-naphthoquinone; delta-Tocopherol; beta-Tocopherol; alpha-Tocotrienol; beta-Tocotrienol; gamma-Tocotrienol; delta-Tocotrienol; 1,4-Dihydroxy-2-naphthoyl-CoA; 2-Methyl-6-phytylquinol; 2,3-Dimethyl-5-phytylquinol; 2-Succinyl-5-enolpyruvyl-6-hydroxy-3-cyclohexene-1-carboxylate; Plastoquinol-9; Futalosine; Dehypoxanthine futalosine; Cyclic dehypoxanthine futalosine; 1,4-Dihydroxy-6-naphthoate; Shikonin; 2-Polyprenyl-6-hydroxyphenol; 2-Polyprenyl-6-methoxyphenol; 3,4-Dihydroxy-5-polyprenylbenzoate; 3-Methoxy-4-hydroxy-5-polyprenylbenzoate; 2-Methyl-6-solanyl-1,4-benzoquinol; Geranyl-hydroxybenzoate; 3''-Hydroxy-geranylhydroquinone; Deoxyshikonin; Dihydroechinofuran; Dihydroshikonofuran; Demethylmenaquinol; 2-Methoxy-6-all-trans-polyprenyl-1,4-benzoquinol; 5-Methoxy-2-methyl-3-(all-trans-polyprenyl)benzene-1,4-diol; 2,3-Epoxymenaquinone; 6-Geranylgeranyl-2-methylbenzene-1,4-diol; 6-Geranylgeranyl-2,3-dimethylbenzene-1,4-diol; 3-[(1-Carboxyvinyl)oxy]benzoate; 6-Amino-6-deoxyfutalosine; Demethylphylloquinol; 3-Demethylubiquinol; 2-Carboxy-1,4-naphthoquinone

The pathway described above: Ubiquinone and other terpenoid-quinone biosynthesis - Escherichia coli K-12 DH10B
KEGG pathway ecd00130
Class: Metabolism > Metabolism of cofactors and vitamins

Ubiquinone (UQ), also called coenzyme Q, and plastoquinone (PQ) are electron carriers in oxidative phosphorylation and photosynthesis, respectively. The quinoid nucleus of ubiquinone is derived from the shikimate pathway; 4-hydroxybenzoate is directly formed from chorismate in bacteria, while it can be formed from either chorismate or tyrosine in yeast. The following biosynthesis of terpenoid moiety involves reactions of prenylation, decarboxylation, and three hydroxylations alternating with three methylations. The order of these reactions are somewhat different between bacteria and yeast. Phylloquinone (vitamin K1), menaquinone (vitamin K2), and tocopherol (vitamin E) are fat-soluble vitamins. Phylloquinone is a compound present in all photosynthetic plants serving as a cofactor for photosystem I-mediated electron transport. Menaquinone is an obligatory component of the electron-transfer pathway in bacteria.

## Modules complete in this genome
Menaquinone biosynthesis, chorismate (+ polyprenyl-PP) => menaquinol (M00116)
Ubiquinone biosynthesis, prokaryotes, chorismate (+ polyprenyl-PP) => ubiquinol (M00117)
Ubiquinone biosynthesis, O2-independent, prokaryotes, chorismate (+ polyprenyl-PP) => ubiquinol (M00989)

## Related pathways
Oxidative phosphorylation; Phenylalanine, tyrosine and tryptophan biosynthesis; Terpenoid backbone biosynthesis
